One subsystem of SRR9220458.asm1 (Gibbons-Lab/2021_microbiome_course_data), a genome-scale metabolic model of an organism or community that the file does not name: 18 reactions and 15 genes.
The model file names no subsystems; reactions are grouped by the subsystem or pathway that their identifiers have in BiGG, VMH, KEGG or MetaCyc, so a group may be only a fragment of its pathway.

1. Agmatine deaminase, EC 3.5.3.12
   Agmatine + H2O -> N-Carbamoylputrescine + Ammonium  (cytosol)
   Genes: k141_400_8
   Rhea 18037, 18038; KEGG R01416; MetaNetX MNXR95529

2. N-carbamoylputrescine amidohydrolase
   N-Carbamoylputrescine + 2 H2O + H+ -> Bicarbonate + Ammonium + Putrescine  (cytosol)
   Genes: k141_400_7
   MetaNetX MNXR96483

3. Urea carboxylase, EC 6.3.4.6
   ATP + Bicarbonate + Urea <-> ADP + Allophanate + H+ + Phosphate  (cytosol)
   Genes: k141_169_3 or k141_378_19
   Rhea 20896, 20897; KEGG R00774; MetaNetX MNXR105149

4. Allophanate hydrolase, EC 3.5.1.54
   Allophanate + H2O + 3 H+ -> 2 CO2 + 2 Ammonium  (cytosol)
   Genes: k141_169_3 or k141_378_19 or k141_378_20 or (k141_378_19 and k141_378_20)
   Rhea 19029, 19030; KEGG R00005; MetaNetX MNXR95786

5. Allantoinase, EC 3.5.2.5
   Allantoin + H2O -> Allantoate + H+  (cytosol)
   Genes: k141_206_15 or k141_445_1
   Rhea 30819, 30820; MetaNetX MNXR95769

6. Allantoate amidinohydrolase
   Allantoate + H2O + 2 H+ -> CO2 + Ammonium + S-ureidoglycine  (cytosol)

7. Ureidoglycine aminohydrolase
   H2O + S-ureidoglycine -> Ammonium + (-)-Ureidoglycolate  (cytosol)
   Genes: k141_419_12

8. Ureidoglycolate hydrolase, EC 3.5.1.116, 3.5.3.19
   H2O + 2 H+ + (-)-Ureidoglycolate -> CO2 + Glyoxylate + 2 Ammonium  (cytosol)
   Rhea 19809, 19810; KEGG R00469; MetaNetX MNXR105091

9. Carbamate kinase, EC 2.7.2.2
   ATP + CO2 + Ammonium <-> ADP + Carbamoyl phosphate + 2 H+  (cytosol)
   Genes: k141_244_1
   Rhea 10152, 10153; KEGG R00150; MetaNetX MNXR96482

10. NADH:flavorubredoxin oxidoreductase, EC 1.7.1.14
   H+ + NADH + 2 Nitric oxide -> H2O + Nitrous oxide + NAD+  (cytosol)
   Genes: k141_298_8
   Rhea 29607, 29608; KEGG R02492; MetaNetX MNXR101954

11. Nitrous oxide reductase (nadh), EC 1.7.99.6
   H+ + Nitrous oxide + NADH -> H2O + Nitrogen + NAD+  (cytosol)
   Genes: k141_19_5
   MetaNetX MNXR101796

12. Nitrate reductase (Ubiquinol-8)
   Nitrate [periplasm] + Ubiquinol-8 [cytosol] -> H2O [periplasm] + Nitrite [periplasm] + Ubiquinone-8 [cytosol]
   Rhea 29123, 29124; MetaNetX MNXR101987

13. Nitrite Reductase (Ubiquinole-8, periplasm)
   2 H+ [periplasm] + Nitrite [periplasm] + 3 Ubiquinol-8 [cytosol] -> 2 H2O [periplasm] + Ammonium [periplasm] + 3 Ubiquinone-8 [cytosol]
   Rhea 29155, 29156; MetaNetX MNXR102064

14. Nitric oxide dioxygenase, EC 1.14.12.17
   NADH + 2 Nitric oxide + 2 O2 -> H+ + NAD+ + 2 Nitrate  (cytosol)
   Genes: k141_347_14
   Rhea 19469, 19470; KEGG R05724; MetaNetX MNXR101996

15. Nitrate reductase (NADH), EC 1.7.1.1, 1.7.1.2
   H+ + NADH + Nitrate -> H2O + NAD+ + Nitrite  (cytosol)
   Genes: k141_275_20 or k141_347_14
   Rhea 17913, 17914; KEGG R00794; MetaNetX MNXR101964

16. Nitric oxide dioxygenase, EC 1.14.12.17
   NADPH + 2 Nitric oxide + 2 O2 -> H+ + NADP+ + 2 Nitrate  (cytosol)
   Genes: k141_347_14
   Rhea 19465, 19466; KEGG R05725; MetaNetX MNXR101997

17. Glutamate dehydrogenase (NAD), EC 1.4.1.2, 1.4.1.3, 1.4.1.4
   L-Glutamate + H2O + NAD+ <-> 2-Oxoglutarate + 2 H+ + NADH + Ammonia  (cytosol)
   Genes: k141_90_12
   Rhea 15133, 15134; KEGG R00243; MetaNetX MNXR100085

18. L-glutamate ferredoxin oxidoreductase, EC 1.4.7.1
   2-Oxoglutarate + 2 Reduced ferredoxin + L-Glutamine + 2 H+ -> 2 Oxidized ferredoxin + 2 L-Glutamate  (cytosol)
   Genes: k141_169_17
   KEGG R00021; MetaNetX MNXR100245

Genes: k141_400_8, k141_206_15, k141_445_1, k141_169_3, k141_378_19, k141_378_20, k141_244_1, k141_400_7, k141_90_12, k141_169_17, k141_19_5, k141_298_8, k141_275_20, k141_347_14, k141_419_12

Subsystem: Nitrogen metabolism